A KEGG organism pathway
Organism: Shewanella sp. H8 (Prokaryotes > Bacteria > other Gammaproteobacteria > Shewanella) (part 1 of 3)
Genes are placed on KEGG's reference pathway by orthology. The organism may not use every step.

[Reaction sequence 1]
1) L-Glutamate <=> L-Glutamyl-tRNA(Glu). tRNA(Glu) + L-Glutamate + ATP <=> L-Glutamyl-tRNA(Glu) + Diphosphate + AMP (R05578, EC 6.1.1.17). Catalysed by glutamyl-tRNA synthetase: gltX (ABIS04_05910).
2) L-Glutamyl-tRNA(Glu) <=> (S)-4-Amino-5-oxopentanoate. L-Glutamyl-tRNA(Glu) + NADPH + H+ <=> (S)-4-Amino-5-oxopentanoate + tRNA(Glu) + NADP+ (R04109, EC 1.2.1.70). Catalysed by glutamyl-tRNA reductase: hemA (ABIS04_03890).
3) (S)-4-Amino-5-oxopentanoate <=> 5-Aminolevulinate. 5-Aminolevulinate <=> (S)-4-Amino-5-oxopentanoate (R02272, EC 5.4.3.8). Catalysed by glutamate-1-semialdehyde 2,1-aminomutase: hemL (ABIS04_04600).
4) 5-Aminolevulinate <=> Porphobilinogen. 2 5-Aminolevulinate <=> Porphobilinogen + 2 H2O (R00036, EC 4.2.1.24). Catalysed by porphobilinogen synthase: hemB (ABIS04_02205).
5) Porphobilinogen <=> Hydroxymethylbilane. 4 Porphobilinogen + H2O <=> Hydroxymethylbilane + 4 Ammonia (R00084, EC 2.5.1.61). Catalysed by hydroxymethylbilane synthase: hemC (ABIS04_02090).
6) Hydroxymethylbilane <=> Uroporphyrinogen III. Hydroxymethylbilane <=> Uroporphyrinogen III + H2O (R03165, EC 4.2.1.75). Catalysed by uroporphyrinogen-III synthase: ABIS04_02085.
7) Uroporphyrinogen III <=> Coproporphyrinogen III. Uroporphyrinogen III <=> Coproporphyrinogen III + 4 CO2 (R03197, EC 4.1.1.37). Catalysed by uroporphyrinogen decarboxylase: hemE (ABIS04_02280).
8) Coproporphyrinogen III <=> Protoporphyrinogen IX. Coproporphyrinogen III + Oxygen <=> Protoporphyrinogen IX + 2 CO2 + 2 H2O (R03220, EC 1.3.3.3). Catalysed by coproporphyrinogen III oxidase: hemF (ABIS04_00150). Alternatively: Coproporphyrinogen III + 2 S-Adenosyl-L-methionine <=> Protoporphyrinogen IX + 2 CO2 + 2 L-Methionine + 2 5'-Deoxyadenosine (R06895, EC 1.3.98.3). Catalysed by oxygen-independent coproporphyrinogen III oxidase: hemN (ABIS04_00225).
9) Protoporphyrinogen IX <=> Protoporphyrin. Protoporphyrinogen IX + 3 Quinone <=> Protoporphyrin + 3 Hydroquinone (R09489, EC 1.3.5.3). Catalysed by menaquinone-dependent protoporphyrinogen oxidase: hemG (ABIS04_00085), hemG (ABIS04_00095), hemG (ABIS04_15025).
10) Protoporphyrin <=> Heme. Protoporphyrin + Fe2+ <=> Heme + 2 H+ (R00310, EC 4.98.1.1). Catalysed by protoporphyrin/coproporphyrin ferrochelatase: hemH (ABIS04_05225).

[Reaction sequence 2]
1) Pyruvate <=> (S)-2-Acetolactate. (S)-2-Acetolactate + CO2 <=> 2 Pyruvate (R00226, EC 2.2.1.6). Catalysed by acetolactate synthase I/II/III large subunit: ilvG (ABIS04_01930), ABIS04_07895; acetolactate synthase I/III small subunit: ilvN (ABIS04_07890); acetolactate synthase II small subunit: ilvM (ABIS04_01935).
2) (S)-2-Acetolactate <=> 3-Hydroxy-3-methyl-2-oxobutanoic acid (R05071, EC 1.1.1.86). Catalysed by ketol-acid reductoisomerase: ilvC (ABIS04_01925).
3) 3-Hydroxy-3-methyl-2-oxobutanoic acid <=> (R)-2,3-Dihydroxy-3-methylbutanoate. (R)-2,3-Dihydroxy-3-methylbutanoate + NADP+ <=> 3-Hydroxy-3-methyl-2-oxobutanoic acid + NADPH + H+ (R04440, EC 1.1.1.86). Catalysed by ketol-acid reductoisomerase: ilvC.
* Alternative to steps 2-3: (S)-2-Acetolactate => (R)-2,3-Dihydroxy-3-methylbutanoate. (R)-2,3-Dihydroxy-3-methylbutanoate + NADP+ <=> (S)-2-Acetolactate + NADPH + H+ (R04439, EC 1.1.1.86). Catalysed by ketol-acid reductoisomerase: ilvC.
4) (R)-2,3-Dihydroxy-3-methylbutanoate <=> 3-Methyl-2-oxobutanoic acid. (R)-2,3-Dihydroxy-3-methylbutanoate <=> 3-Methyl-2-oxobutanoic acid + H2O (R04441, EC 4.2.1.9). Catalysed by dihydroxy-acid dehydratase: ilvD (ABIS04_01940).
5) 3-Methyl-2-oxobutanoic acid <=> L-Valine. L-Valine + 2-Oxoglutarate <=> 3-Methyl-2-oxobutanoic acid + L-Glutamate (R01214, EC 2.6.1.42). Catalysed by branched-chain amino acid aminotransferase: ABIS04_01890.
6) New starting compound: 2-Oxobutanoate <=> (S)-2-Aceto-2-hydroxybutanoate. Pyruvate + 2-Oxobutanoate <=> (S)-2-Aceto-2-hydroxybutanoate + CO2 (R08648, EC 2.2.1.6). Catalysed by acetolactate synthase I/II/III large subunit: ilvG, ABIS04_07895; acetolactate synthase I/III small subunit: ilvN; acetolactate synthase II small subunit: ilvM.
7) (S)-2-Aceto-2-hydroxybutanoate <=> (R)-3-Hydroxy-3-methyl-2-oxopentanoate (R05069, EC 1.1.1.86). Catalysed by ketol-acid reductoisomerase: ilvC.
8) (R)-3-Hydroxy-3-methyl-2-oxopentanoate <=> (R)-2,3-Dihydroxy-3-methylpentanoate. (R)-2,3-Dihydroxy-3-methylpentanoate + NADP+ <=> (R)-3-Hydroxy-3-methyl-2-oxopentanoate + NADPH + H+ (R05068, EC 1.1.1.86). Catalysed by ketol-acid reductoisomerase: ilvC.
9) (R)-2,3-Dihydroxy-3-methylpentanoate <=> (S)-3-Methyl-2-oxopentanoic acid. (R)-2,3-Dihydroxy-3-methylpentanoate <=> (S)-3-Methyl-2-oxopentanoic acid + H2O (R05070, EC 4.2.1.9). Catalysed by dihydroxy-acid dehydratase: ilvD.
10) (S)-3-Methyl-2-oxopentanoic acid <=> L-Isoleucine. L-Isoleucine + 2-Oxoglutarate <=> (S)-3-Methyl-2-oxopentanoic acid + L-Glutamate (R02199, EC 2.6.1.42). Catalysed by branched-chain amino acid aminotransferase: ABIS04_01890.

[Reaction sequence 3]
1) 5-Phospho-alpha-D-ribose 1-diphosphate <=> 1-(5-Phospho-D-ribosyl)-ATP. 1-(5-Phospho-D-ribosyl)-ATP + Diphosphate <=> ATP + 5-Phospho-alpha-D-ribose 1-diphosphate (R01071, EC 2.4.2.17). Catalysed by ATP phosphoribosyltransferase: hisG (ABIS04_08080).
2) 1-(5-Phospho-D-ribosyl)-ATP <=> Phosphoribosyl-AMP. 1-(5-Phospho-D-ribosyl)-ATP + H2O <=> Phosphoribosyl-AMP + Diphosphate (R04035, EC 3.6.1.31). Catalysed by phosphoribosyl-AMP cyclohydrolase / phosphoribosyl-ATP pyrophosphohydrolase: hisIE (ABIS04_08045).
3) Phosphoribosyl-AMP <=> 5-(5-Phospho-D-ribosylaminoformimino)-1-(5-phosphoribosyl)-imidazole-4-carboxamide. Phosphoribosyl-AMP + H2O <=> 5-(5-Phospho-D-ribosylaminoformimino)-1-(5-phosphoribosyl)-imidazole-4-carboxamide (R04037, EC 3.5.4.19). Catalysed by phosphoribosyl-AMP cyclohydrolase / phosphoribosyl-ATP pyrophosphohydrolase: hisIE.
4) 5-(5-Phospho-D-ribosylaminoformimino)-1-(5-phosphoribosyl)-imidazole-4-carboxamide <=> N-(5'-Phospho-D-1'-ribulosylformimino)-5-amino-1-(5''-phospho-D-ribosyl)-4-imidazolecarboxamide (R04640, EC 5.3.1.16). Catalysed by phosphoribosylformimino-5-aminoimidazole carboxamide ribotide isomerase: hisA (ABIS04_08055).
5) N-(5'-Phospho-D-1'-ribulosylformimino)-5-amino-1-(5''-phospho-D-ribosyl)-4-imidazolecarboxamide <=> D-erythro-1-(Imidazol-4-yl)glycerol 3-phosphate. N-(5'-Phospho-D-1'-ribulosylformimino)-5-amino-1-(5''-phospho-D-ribosyl)-4-imidazolecarboxamide + L-Glutamine <=> D-erythro-1-(Imidazol-4-yl)glycerol 3-phosphate + 1-(5'-Phosphoribosyl)-5-amino-4-imidazolecarboxamide + L-Glutamate (R04558, EC 4.3.2.10). Catalysed by imidazole glycerol-phosphate synthase subunit HisF: hisF (ABIS04_08050); imidazole glycerol-phosphate synthase subunit HisH: hisH (ABIS04_08060).
6) D-erythro-1-(Imidazol-4-yl)glycerol 3-phosphate <=> 3-(Imidazol-4-yl)-2-oxopropyl phosphate. D-erythro-1-(Imidazol-4-yl)glycerol 3-phosphate <=> 3-(Imidazol-4-yl)-2-oxopropyl phosphate + H2O (R03457, EC 4.2.1.19). Catalysed by imidazoleglycerol-phosphate dehydratase / histidinol-phosphatase: hisB (ABIS04_08065).
7) 3-(Imidazol-4-yl)-2-oxopropyl phosphate <=> L-Histidinol phosphate. L-Histidinol phosphate + 2-Oxoglutarate <=> 3-(Imidazol-4-yl)-2-oxopropyl phosphate + L-Glutamate (R03243, EC 2.6.1.9). Catalysed by histidinol-phosphate aminotransferase: hisC (ABIS04_08070).
8) L-Histidinol phosphate <=> L-Histidinol. L-Histidinol phosphate + H2O <=> L-Histidinol + Orthophosphate (R03013, EC 3.1.3.15). Catalysed by imidazoleglycerol-phosphate dehydratase / histidinol-phosphatase: hisB.
9) L-Histidinol <=> L-Histidinal. L-Histidinol + NAD+ <=> L-Histidinal + NADH + H+ (R03012, EC 1.1.1.23). Catalysed by histidinol dehydrogenase: hisD (ABIS04_08075).
10) L-Histidinal <=> L-Histidine. L-Histidinal + H2O + NAD+ <=> L-Histidine + NADH + H+ (R01163, EC 1.1.1.23). Catalysed by histidinol dehydrogenase: hisD.

[Reaction sequence 4]
1) GTP <=> 2,5-Diamino-6-(5-phospho-D-ribosylamino)pyrimidin-4(3H)-one. GTP + 4 H2O <=> Formate + 2,5-Diamino-6-(5-phospho-D-ribosylamino)pyrimidin-4(3H)-one + 2 Orthophosphate (R00425, EC 3.5.4.25). Catalysed by GTP cyclohydrolase II: ribA (ABIS04_07275); 3,4-dihydroxy 2-butanone 4-phosphate synthase / GTP cyclohydrolase II: ribBA (ABIS04_14030).
2) 2,5-Diamino-6-(5-phospho-D-ribosylamino)pyrimidin-4(3H)-one <=> 5-Amino-6-(5'-phosphoribosylamino)uracil. 2,5-Diamino-6-(5-phospho-D-ribosylamino)pyrimidin-4(3H)-one + H2O <=> 5-Amino-6-(5'-phosphoribosylamino)uracil + Ammonia (R03459, EC 3.5.4.26). Catalysed by diaminohydroxyphosphoribosylaminopyrimidine deaminase / 5-amino-6-(5-phosphoribosylamino)uracil reductase: ribD (ABIS04_14040).
3) 5-Amino-6-(5'-phosphoribosylamino)uracil <=> 5-Amino-6-(5'-phospho-D-ribitylamino)uracil. 5-Amino-6-(5'-phospho-D-ribitylamino)uracil + NADP+ <=> 5-Amino-6-(5'-phosphoribosylamino)uracil + NADPH + H+ (R03458, EC 1.1.1.193). Catalysed by diaminohydroxyphosphoribosylaminopyrimidine deaminase / 5-amino-6-(5-phosphoribosylamino)uracil reductase: ribD.
4) 5-Amino-6-(5'-phospho-D-ribitylamino)uracil <=> 5-Amino-6-(1-D-ribitylamino)uracil. 5-Amino-6-(5'-phospho-D-ribitylamino)uracil + H2O <=> 5-Amino-6-(1-D-ribitylamino)uracil + Orthophosphate (R07280, EC 3.1.3.104). Catalysed by FMN hydrolase / 5-amino-6-(5-phospho-D-ribitylamino)uracil phosphatase: ABIS04_02130.
5) New starting compound: D-Ribulose 5-phosphate <=> L-3,4-Dihydroxybutan-2-one 4-phosphate. D-Ribulose 5-phosphate <=> L-3,4-Dihydroxybutan-2-one 4-phosphate + Formate (R07281, EC 4.1.99.12). Catalysed by 3,4-dihydroxy 2-butanone 4-phosphate synthase: ribB (ABIS04_19375); 3,4-dihydroxy 2-butanone 4-phosphate synthase / GTP cyclohydrolase II: ribBA.
6) 5-Amino-6-(1-D-ribitylamino)uracil + L-3,4-Dihydroxybutan-2-one 4-phosphate <=> 6,7-Dimethyl-8-(D-ribityl)lumazine. 5-Amino-6-(1-D-ribitylamino)uracil + L-3,4-Dihydroxybutan-2-one 4-phosphate <=> 6,7-Dimethyl-8-(D-ribityl)lumazine + 2 H2O + Orthophosphate (R04457, EC 2.5.1.78). Catalysed by 6,7-dimethyl-8-ribityllumazine synthase: ribE (ABIS04_14025).
7) 6,7-Dimethyl-8-(D-ribityl)lumazine <=> Riboflavin. 2 6,7-Dimethyl-8-(D-ribityl)lumazine <=> Riboflavin + 5-Amino-6-(1-D-ribitylamino)uracil (R00066, EC 2.5.1.9). Catalysed by riboflavin synthase: ABIS04_09420, ABIS04_14035.
8) Riboflavin <=> FMN. ATP + Riboflavin <=> ADP + FMN (R00549, EC 2.7.1.26). Catalysed by riboflavin kinase / FMN adenylyltransferase: ribF (ABIS04_05040).
9) FMN <=> FAD. ATP + FMN <=> Diphosphate + FAD (R00161, EC 2.7.7.2). Catalysed by riboflavin kinase / FMN adenylyltransferase: ribF.

[Reaction sequence 5]
1) Chorismate <=> Isochorismate (R01717, EC 5.4.4.2). Catalysed by menaquinone-specific isochorismate synthase: ABIS04_19000.
2) Isochorismate <=> 2-Succinyl-5-enolpyruvyl-6-hydroxy-3-cyclohexene-1-carboxylate. Isochorismate + 2-Oxoglutarate <=> 2-Succinyl-5-enolpyruvyl-6-hydroxy-3-cyclohexene-1-carboxylate + CO2 (R08165, EC 2.2.1.9). Catalysed by 2-succinyl-5-enolpyruvyl-6-hydroxy-3-cyclohexene-1-carboxylate synthase: menD (ABIS04_01280).
3) 2-Succinyl-5-enolpyruvyl-6-hydroxy-3-cyclohexene-1-carboxylate <=> (1R,6R)-6-Hydroxy-2-succinylcyclohexa-2,4-diene-1-carboxylate. 2-Succinyl-5-enolpyruvyl-6-hydroxy-3-cyclohexene-1-carboxylate <=> (1R,6R)-6-Hydroxy-2-succinylcyclohexa-2,4-diene-1-carboxylate + Pyruvate (R08166, EC 4.2.99.20). Catalysed by 2-succinyl-6-hydroxy-2,4-cyclohexadiene-1-carboxylate synthase: menH (ABIS04_01275).
4) (1R,6R)-6-Hydroxy-2-succinylcyclohexa-2,4-diene-1-carboxylate <=> 2-Succinylbenzoate. 2-Succinylbenzoate + H2O <=> (1R,6R)-6-Hydroxy-2-succinylcyclohexa-2,4-diene-1-carboxylate (R04031, EC 4.2.1.113). Catalysed by o-succinylbenzoate synthase: menC (ABIS04_01270).
5) 2-Succinylbenzoate <=> 2-Succinylbenzoyl-CoA. ATP + 2-Succinylbenzoate + CoA <=> AMP + Diphosphate + 2-Succinylbenzoyl-CoA (R04030, EC 6.2.1.26). Catalysed by o-succinylbenzoate---CoA ligase: menE (ABIS04_01265).
6) 2-Succinylbenzoyl-CoA <=> 1,4-Dihydroxy-2-naphthoyl-CoA. 2-Succinylbenzoyl-CoA <=> 1,4-Dihydroxy-2-naphthoyl-CoA + H2O (R07263, EC 4.1.3.36). Catalysed by naphthoate synthase: ABIS04_19475.
7) 1,4-Dihydroxy-2-naphthoyl-CoA <=> 1,4-Dihydroxy-2-naphthoate. 1,4-Dihydroxy-2-naphthoyl-CoA + H2O <=> 1,4-Dihydroxy-2-naphthoate + CoA (R07262, EC 3.1.2.28). Catalysed by 1,4-dihydroxy-2-naphthoyl-CoA hydrolase: ABIS04_02735.
8) 1,4-Dihydroxy-2-naphthoate + all-trans-Polyprenyl diphosphate <=> Demethylmenaquinol. all-trans-Polyprenyl diphosphate + 1,4-Dihydroxy-2-naphthoate <=> Demethylmenaquinol + Diphosphate + CO2 (R10757, EC 2.5.1.74). Catalysed by 1,4-dihydroxy-2-naphthoate polyprenyltransferase: ABIS04_05825.
9) Demethylmenaquinol <=> Menaquinol. Demethylmenaquinol + S-Adenosyl-L-methionine <=> Menaquinol + S-Adenosyl-L-homocysteine (R09736, EC 2.1.1.163). Catalysed by demethylmenaquinone methyltransferase / 2-methoxy-6-polyprenyl-1,4-benzoquinol methylase: ubiE (ABIS04_02250).

[Reaction sequence 6]
1) Chorismate <=> 4-Hydroxybenzoate. 4-Hydroxybenzoate + Pyruvate <=> Chorismate (R01302, EC 4.1.3.40). Catalysed by chorismate lyase: ABIS04_00255.
2) 4-Hydroxybenzoate + all-trans-Polyprenyl diphosphate <=> 4-Hydroxy-3-polyprenylbenzoate. all-trans-Polyprenyl diphosphate + 4-Hydroxybenzoate <=> 4-Hydroxy-3-polyprenylbenzoate + Diphosphate (R05000, EC 2.5.1.39). Catalysed by 4-hydroxybenzoate polyprenyltransferase: ubiA (ABIS04_16690).
3) 4-Hydroxy-3-polyprenylbenzoate <=> 2-Polyprenylphenol. 2-Polyprenylphenol + CO2 <=> 4-Hydroxy-3-polyprenylbenzoate (R04985, EC 4.1.1.98). Catalysed by 4-hydroxy-3-polyprenylbenzoate decarboxylase: ubiD (ABIS04_16665); flavin prenyltransferase: ABIS04_02975.
4) 2-Polyprenylphenol <=> 2-Polyprenyl-6-hydroxyphenol. 2-Polyprenylphenol + NADPH + H+ + Oxygen <=> 2-Polyprenyl-6-hydroxyphenol + NADP+ + H2O (R08768, EC 1.14.13.240). Catalysed by 2-polyprenylphenol 6-hydroxylase: ABIS04_03465.
5) 2-Polyprenyl-6-hydroxyphenol <=> 2-Polyprenyl-6-methoxyphenol. 2-Polyprenyl-6-hydroxyphenol + S-Adenosyl-L-methionine <=> 2-Polyprenyl-6-methoxyphenol + S-Adenosyl-L-homocysteine (R08769, EC 2.1.1.222). Catalysed by 2-polyprenyl-6-hydroxyphenyl methylase / 3-demethylubiquinone-9 3-methyltransferase: ubiG (ABIS04_08905).
6) 2-Polyprenyl-6-methoxyphenol <=> 2-Methoxy-6-all-trans-polyprenyl-1,4-benzoquinol. 2-Polyprenyl-6-methoxyphenol + Oxygen <=> 2-Methoxy-6-all-trans-polyprenyl-1,4-benzoquinol + H2O (R12658, EC 1.14.13.-). Catalysed by 2-octaprenyl-6-methoxyphenol hydroxylase: ubiH (ABIS04_03460).
7) 2-Methoxy-6-all-trans-polyprenyl-1,4-benzoquinol <=> 5-Methoxy-2-methyl-3-(all-trans-polyprenyl)benzene-1,4-diol. S-Adenosyl-L-methionine + 2-Methoxy-6-all-trans-polyprenyl-1,4-benzoquinol <=> S-Adenosyl-L-homocysteine + 5-Methoxy-2-methyl-3-(all-trans-polyprenyl)benzene-1,4-diol (R09737, EC 2.1.1.201). Catalysed by demethylmenaquinone methyltransferase / 2-methoxy-6-polyprenyl-1,4-benzoquinol methylase: ubiE.
8) 5-Methoxy-2-methyl-3-(all-trans-polyprenyl)benzene-1,4-diol <=> 3-Demethylubiquinol. 5-Methoxy-2-methyl-3-(all-trans-polyprenyl)benzene-1,4-diol + Reduced acceptor + Oxygen <=> 3-Demethylubiquinol + Acceptor + H2O (R12067, EC 1.14.99.60). Catalysed by 3-demethoxyubiquinol 3-hydroxylase: ABIS04_03820.
9) 3-Demethylubiquinol <=> Ubiquinol. S-Adenosyl-L-methionine + 3-Demethylubiquinol <=> S-Adenosyl-L-homocysteine + Ubiquinol (R12657, EC 2.1.1.64). Catalysed by 2-polyprenyl-6-hydroxyphenyl methylase / 3-demethylubiquinone-9 3-methyltransferase: ubiG.

[Reaction sequence 7]
1) Chorismate <=> 4-Hydroxybenzoate. Reaction R01302 (ABIS04_00255), as in step 1 of reaction sequence 6.
2) 4-Hydroxybenzoate + all-trans-Polyprenyl diphosphate <=> 4-Hydroxy-3-polyprenylbenzoate. Reaction R05000 (ubiA), as in step 2 of reaction sequence 6.
3) 4-Hydroxy-3-polyprenylbenzoate <=> 2-Polyprenylphenol. Reaction R04985 (ubiD, ABIS04_02975), as in step 3 of reaction sequence 6.
4) 2-Polyprenylphenol <=> 2-Polyprenyl-6-hydroxyphenol. 2-Polyprenylphenol + Prephenate + Acceptor <=> 2-Polyprenyl-6-hydroxyphenol + Phenylpyruvate + CO2 + Reduced acceptor (R13439, EC 1.97.1.15). Catalysed by 2-(all-trans-polyprenyl)phenol 6-hydroxylase (prephenate) UbiU: ABIS04_14115; 2-(all-trans-polyprenyl)phenol 6-hydroxylase (prephenate) UbiV: ABIS04_14120.
5) 2-Polyprenyl-6-hydroxyphenol <=> 2-Polyprenyl-6-methoxyphenol. Reaction R08769 (ubiG), as in step 5 of reaction sequence 6.
6) 2-Polyprenyl-6-methoxyphenol <=> 2-Methoxy-6-all-trans-polyprenyl-1,4-benzoquinol. 2-Polyprenyl-6-methoxyphenol + Prephenate + Acceptor <=> 2-Methoxy-6-all-trans-polyprenyl-1,4-benzoquinol + Phenylpyruvate + CO2 + Reduced acceptor (R13440, EC 1.97.1.15). Catalysed by 2-(all-trans-polyprenyl)phenol 6-hydroxylase (prephenate) UbiU: ABIS04_14115; 2-(all-trans-polyprenyl)phenol 6-hydroxylase (prephenate) UbiV: ABIS04_14120.
7) 2-Methoxy-6-all-trans-polyprenyl-1,4-benzoquinol <=> 5-Methoxy-2-methyl-3-(all-trans-polyprenyl)benzene-1,4-diol. Reaction R09737 (ubiE), as in step 7 of reaction sequence 6.
8) 5-Methoxy-2-methyl-3-(all-trans-polyprenyl)benzene-1,4-diol <=> 3-Demethylubiquinol. 5-Methoxy-2-methyl-3-(all-trans-polyprenyl)benzene-1,4-diol + Prephenate + Acceptor <=> 3-Demethylubiquinol + Phenylpyruvate + CO2 + Reduced acceptor (R13441, EC 1.97.1.15). Catalysed by 2-(all-trans-polyprenyl)phenol 6-hydroxylase (prephenate) UbiU: ABIS04_14115; 2-(all-trans-polyprenyl)phenol 6-hydroxylase (prephenate) UbiV: ABIS04_14120.
9) 3-Demethylubiquinol <=> Ubiquinol. Reaction R12657 (ubiG), as in step 9 of reaction sequence 6.

[Reaction sequence 8]
1) Phosphoenolpyruvate + D-Erythrose 4-phosphate <=> 2-Dehydro-3-deoxy-D-arabino-heptonate 7-phosphate. Phosphoenolpyruvate + D-Erythrose 4-phosphate + H2O <=> 2-Dehydro-3-deoxy-D-arabino-heptonate 7-phosphate + Orthophosphate (R01826, EC 2.5.1.54). Catalysed by 3-deoxy-7-phosphoheptulonate synthase: ABIS04_04915, ABIS04_10930, aroG (ABIS04_15590).
2) 2-Dehydro-3-deoxy-D-arabino-heptonate 7-phosphate <=> 3-Dehydroquinate. 2-Dehydro-3-deoxy-D-arabino-heptonate 7-phosphate <=> 3-Dehydroquinate + Orthophosphate (R03083, EC 4.2.3.4). Catalysed by 3-dehydroquinate synthase: aroB (ABIS04_01700).
3) 3-Dehydroquinate <=> 3-Dehydroshikimate. 3-Dehydroquinate <=> 3-Dehydroshikimate + H2O (R03084, EC 4.2.1.10). Catalysed by 3-dehydroquinate dehydratase II: aroQ (ABIS04_17215).
4) 3-Dehydroshikimate <=> Shikimate. Shikimate + NADP+ <=> 3-Dehydroshikimate + NADPH + H+ (R02413, EC 1.1.1.25). Catalysed by shikimate dehydrogenase: aroE (ABIS04_00170).
5) Shikimate <=> Shikimate 3-phosphate. ATP + Shikimate <=> ADP + Shikimate 3-phosphate (R02412, EC 2.7.1.71). Catalysed by shikimate kinase: aroK (ABIS04_01695).
6) Shikimate 3-phosphate <=> 5-O-(1-Carboxyvinyl)-3-phosphoshikimate. Phosphoenolpyruvate + Shikimate 3-phosphate <=> Orthophosphate + 5-O-(1-Carboxyvinyl)-3-phosphoshikimate (R03460, EC 2.5.1.19). Catalysed by 3-phosphoshikimate 1-carboxyvinyltransferase: aroA (ABIS04_08945).
7) 5-O-(1-Carboxyvinyl)-3-phosphoshikimate <=> Chorismate. 5-O-(1-Carboxyvinyl)-3-phosphoshikimate <=> Chorismate + Orthophosphate (R01714, EC 4.2.3.5). Catalysed by chorismate synthase: aroC (ABIS04_06180).

[Reaction sequence 9]
1) Chorismate <=> Anthranilate. Chorismate + Ammonia <=> Anthranilate + Pyruvate + H2O (R00985, EC 4.1.3.27). Catalysed by anthranilate synthase component I: ABIS04_11875; anthranilate synthase component II: ABIS04_11880. Alternatively: Chorismate + L-Glutamine <=> Anthranilate + Pyruvate + L-Glutamate (R00986, EC 4.1.3.27). Catalysed by anthranilate synthase component I: ABIS04_11875; anthranilate synthase component II: ABIS04_11880.
2) Anthranilate <=> N-(5-Phospho-D-ribosyl)anthranilate. N-(5-Phospho-D-ribosyl)anthranilate + Diphosphate <=> Anthranilate + 5-Phospho-alpha-D-ribose 1-diphosphate (R01073, EC 2.4.2.18). Catalysed by anthranilate phosphoribosyltransferase: trpD (ABIS04_11885).
3) N-(5-Phospho-D-ribosyl)anthranilate <=> 1-(2-Carboxyphenylamino)-1-deoxy-D-ribulose 5-phosphate (R03509, EC 5.3.1.24). Catalysed by indole-3-glycerol phosphate synthase / phosphoribosylanthranilate isomerase: trpCF (ABIS04_11890).
4) 1-(2-Carboxyphenylamino)-1-deoxy-D-ribulose 5-phosphate <=> Indoleglycerol phosphate. 1-(2-Carboxyphenylamino)-1-deoxy-D-ribulose 5-phosphate <=> Indoleglycerol phosphate + CO2 + H2O (R03508, EC 4.1.1.48). Catalysed by indole-3-glycerol phosphate synthase / phosphoribosylanthranilate isomerase: trpCF.
5) Indoleglycerol phosphate <=> L-Tryptophan. L-Serine + Indoleglycerol phosphate <=> L-Tryptophan + D-Glyceraldehyde 3-phosphate + H2O (R02722, EC 4.2.1.20). Catalysed by tryptophan synthase alpha chain: trpA (ABIS04_11900); tryptophan synthase beta chain: trpB (ABIS04_11895).

[Reaction sequence 10]
1) Acetyl-CoA + Oxaloacetate <=> Citrate. Citrate + CoA <=> Acetyl-CoA + H2O + Oxaloacetate (R00351, EC 2.3.3.1, 2.3.3.5). Catalysed by citrate synthase: ABIS04_11180; 2-methylcitrate synthase: prpC (ABIS04_10200).
2) Citrate <=> cis-Aconitate. Citrate <=> cis-Aconitate + H2O (R01325, EC 4.2.1.3). Catalysed by aconitate hydratase 2 / 2-methylisocitrate dehydratase: acnB (ABIS04_18105); aconitate hydratase A / 2-methylisocitrate dehydratase: acnA (ABIS04_01010).
3) cis-Aconitate <=> Isocitrate. Isocitrate <=> cis-Aconitate + H2O (R01900, EC 4.2.1.3). Catalysed by aconitate hydratase 2 / 2-methylisocitrate dehydratase: acnB; aconitate hydratase A / 2-methylisocitrate dehydratase: acnA.
4) Isocitrate <=> Glyoxylate. Isocitrate <=> Succinate + Glyoxylate (R00479, EC 4.1.3.1). Catalysed by isocitrate/methylisocitrate lyase: ABIS04_03540, aceA (ABIS04_13670).
5) Acetyl-CoA + Glyoxylate <=> (S)-Malate. (S)-Malate + CoA <=> Acetyl-CoA + H2O + Glyoxylate (R00472, EC 2.3.3.9). Catalysed by malate synthase: ABIS04_03550, aceB (ABIS04_13675).
6) (S)-Malate <=> Oxaloacetate. (S)-Malate + NAD+ <=> Oxaloacetate + NADH + H+ (R00342, EC 1.1.1.37). Catalysed by malate dehydrogenase: mdh (ABIS04_03390).

[Reaction sequence 11]
1) L-Aspartate <=> 4-Phospho-L-aspartate. ATP + L-Aspartate <=> ADP + 4-Phospho-L-aspartate (R00480, EC 2.7.2.4). Catalysed by aspartate kinase: lysC (ABIS04_02560); bifunctional aspartokinase / homoserine dehydrogenase 1: thrA (ABIS04_04965); bifunctional aspartokinase / homoserine dehydrogenase 2: ABIS04_16970.
2) 4-Phospho-L-aspartate <=> L-Aspartate 4-semialdehyde. L-Aspartate 4-semialdehyde + Orthophosphate + NADP+ <=> 4-Phospho-L-aspartate + NADPH + H+ (R02291, EC 1.2.1.11). Catalysed by aspartate-semialdehyde dehydrogenase: ABIS04_12110.
3) L-Aspartate 4-semialdehyde <=> L-Homoserine. L-Homoserine + NAD+ <=> L-Aspartate 4-semialdehyde + NADH + H+ (R01773, EC 1.1.1.3). Catalysed by bifunctional aspartokinase / homoserine dehydrogenase 1: thrA; bifunctional aspartokinase / homoserine dehydrogenase 2: ABIS04_16970. Alternatively: L-Homoserine + NADP+ <=> L-Aspartate 4-semialdehyde + NADPH + H+ (R01775, EC 1.1.1.3). Catalysed by bifunctional aspartokinase / homoserine dehydrogenase 1: thrA; bifunctional aspartokinase / homoserine dehydrogenase 2: ABIS04_16970.
4) L-Homoserine <=> O-Phospho-L-homoserine. ATP + L-Homoserine <=> ADP + O-Phospho-L-homoserine (R01771, EC 2.7.1.39). Catalysed by homoserine kinase: thrB (ABIS04_04970).
5) O-Phospho-L-homoserine <=> L-Threonine. O-Phospho-L-homoserine + H2O <=> L-Threonine + Orthophosphate (R01466, EC 4.2.3.1). Catalysed by threonine synthase: thrC (ABIS04_04975).

[Reaction sequence 12]
1) 3-Methyl-2-oxobutanoic acid + Acetyl-CoA <=> alpha-Isopropylmalate. alpha-Isopropylmalate + CoA <=> Acetyl-CoA + 3-Methyl-2-oxobutanoic acid + H2O (R01213, EC 2.3.3.13). Catalysed by 2-isopropylmalate synthase: leuA (ABIS04_00525).
2) alpha-Isopropylmalate <=> (2R,3S)-3-Isopropylmalate. alpha-Isopropylmalate <=> 2-Isopropylmaleate + H2O (R03968, EC 4.2.1.33). Catalysed by 3-isopropylmalate/(R)-2-methylmalate dehydratase large subunit: leuC (ABIS04_00535); 3-isopropylmalate/(R)-2-methylmalate dehydratase small subunit: leuD (ABIS04_00540). Then: (2R,3S)-3-Isopropylmalate <=> 2-Isopropylmaleate + H2O (R04001, EC 4.2.1.33). Catalysed by 3-isopropylmalate/(R)-2-methylmalate dehydratase large subunit: leuC; 3-isopropylmalate/(R)-2-methylmalate dehydratase small subunit: leuD.
3) (2R,3S)-3-Isopropylmalate => 4-Methyl-2-oxopentanoate. (2R,3S)-3-Isopropylmalate + NAD+ <=> (2S)-2-Isopropyl-3-oxosuccinate + NADH + H+ (R04426, EC 1.1.1.85). Catalysed by 3-isopropylmalate dehydrogenase: leuB (ABIS04_00530). Then: 4-Methyl-2-oxopentanoate + CO2 <=> (2S)-2-Isopropyl-3-oxosuccinate (R01652). Non-enzymatic.

[Reaction sequence 13]
1) D-Glucose 1-phosphate <=> dTDP-glucose. dTTP + D-Glucose 1-phosphate <=> Diphosphate + dTDP-glucose (R02328, EC 2.7.7.24). Catalysed by glucose-1-phosphate thymidylyltransferase: rfbA (ABIS04_05335).
2) dTDP-glucose <=> dTDP-4-oxo-6-deoxy-D-glucose. dTDP-glucose <=> dTDP-4-oxo-6-deoxy-D-glucose + H2O (R06513, EC 4.2.1.46). Catalysed by dTDP-glucose 4,6-dehydratase: rfbB (ABIS04_05330).
3) dTDP-4-oxo-6-deoxy-D-glucose <=> dTDP-4-dehydro-beta-L-rhamnose (R06514, EC 5.1.3.13). Catalysed by dTDP-4-dehydrorhamnose 3,5-epimerase: rfbC (ABIS04_05345), rfbC (ABIS04_05380).
4) dTDP-4-dehydro-beta-L-rhamnose <=> dTDP-L-rhamnose. dTDP-L-rhamnose + NADP+ <=> dTDP-4-dehydro-beta-L-rhamnose + NADPH + H+ (R02777, EC 1.1.1.133). Catalysed by dTDP-4-dehydrorhamnose reductase: rfbD (ABIS04_05340), rfbD (ABIS04_05375).

[Reaction sequence 14]
1) Chorismate <=> Prephenate (R01715, EC 5.4.99.5). Catalysed by chorismate mutase / prephenate dehydratase: ABIS04_04930; chorismate mutase / prephenate dehydrogenase: tyrA (ABIS04_04920).
2) Prephenate <=> Phenylpyruvate. Prephenate <=> Phenylpyruvate + H2O + CO2 (R01373, EC 4.2.1.51). Catalysed by chorismate mutase / prephenate dehydratase: ABIS04_04930.
3) Phenylpyruvate <=> L-Phenylalanine. L-Phenylalanine + 2-Oxoglutarate <=> Phenylpyruvate + L-Glutamate (R00694, EC 2.6.1.1, 2.6.1.57, 2.6.1.9). Catalysed by aspartate aminotransferase: ABIS04_08940; histidinol-phosphate aminotransferase: hisC; aromatic-amino-acid transaminase: ABIS04_09450.

The pathway described above: Biosynthesis of secondary metabolites - Shewanella sp. H8
KEGG pathway sheh01110
Class: Pathway map
